iHL622_2 (Lactobacillus_reuteri_MM41A_GEM): Transport, extracellular
Organism: Limosilactobacillus reuteri MM4-1A
32 reactions and 18 genes.
The model file names no subsystems; reactions are grouped by the subsystem or pathway that their identifiers have in BiGG, VMH, KEGG or MetaCyc, so a group may be only a fragment of its pathway.

1. 3-hydroxypropanoate transport via diffusion (3HPPt)
   3-Hydroxypropanoate [cytosol] <-> 3-Hydroxypropanoate [extracellular space]

2. Acetaldehyde reversible transport (ACALDt)
   Acetaldehyde [extracellular space] <-> Acetaldehyde [cytosol]
   MetaNetX MNXR95212

3. Acetate reversible transport via proton symport (ACt2r)
   Acetate [extracellular space] + H+ [extracellular space] <-> Acetate [cytosol] + H+ [cytosol]
   MetaNetX MNXR95429

4. adenine transport via proton symport reversible (ADEt2)
   Adenine [extracellular space] + H+ [extracellular space] <-> Adenine [cytosol] + H+ [cytosol]
   Genes: MBLCLPDI_00275
   Rhea 28720, 28721; MetaNetX MNXR95446

5. 2 oxoglutarate reversible transport via symport (AKGt2r)
   2-Oxoglutarate [extracellular space] + H+ [extracellular space] <-> 2-Oxoglutarate [cytosol] + H+ [cytosol]
   Rhea 29012, 29014; MetaNetX MNXR95661

6. L alanine reversible transport via proton symport (ALAt2r)
   L-Alanine [extracellular space] + H+ [extracellular space] <-> L-Alanine [cytosol] + H+ [cytosol]
   Genes: MBLCLPDI_01438 or MBLCLPDI_00106
   Rhea 29443, 29446; MetaNetX MNXR95704

7. L-arginine transport in via proton symport (ARGt2r)
   L-Arginine [extracellular space] + H+ [extracellular space] -> L-Arginine [cytosol] + H+ [cytosol]
   Genes: MBLCLPDI_00497
   MetaNetX MNXR95953

8. Biotin uptake (BTNt2i)
   Biotin [extracellular space] + H+ [extracellular space] -> Biotin [cytosol] + H+ [cytosol]
   MetaNetX MNXR96334

9. CO2 transporter via diffusion (CO2t)
   CO2 [extracellular space] <-> CO2 [cytosol]
   MetaNetX MNXR96810

10. L cysteine reversible transport via proton symport (CYSt2r)
   L-Cysteine [extracellular space] + H+ [extracellular space] -> L-Cysteine [cytosol] + H+ [cytosol]
   MetaNetX MNXR97027

11. Cobalt transport via ABC system (Coabc)
   ATP [cytosol] + Co2+ [extracellular space] + H2O [cytosol] -> ADP [cytosol] + Co2+ [cytosol] + H+ [cytosol] + Phosphate [cytosol]
   Genes: MBLCLPDI_01864 or MBLCLPDI_01862 or MBLCLPDI_01607 or MBLCLPDI_01606 or MBLCLPDI_01863 or MBLCLPDI_01605

12. Ethanol reversible transport (ETOHt)
   Ethanol [extracellular space] <-> Ethanol [cytosol]
   Rhea 35270, 35269; MetaNetX MNXR97980

13. Glycoaldehydye reversible transport (GCALDt)
   Glycolaldehyde [extracellular space] <-> Glycolaldehyde [cytosol]
   MetaNetX MNXR100061

14. Glycerol transport via channel (GLYCt)
   Glycerol [extracellular space] -> Glycerol [cytosol]
   Genes: MBLCLPDI_01908 or MBLCLPDI_01908 or MBLCLPDI_01908
   Rhea 29676, 29678; MetaNetX MNXR100343

15. Glycine reversible transport via proton symport (GLYt2r)
   Glycine [extracellular space] + H+ [extracellular space] <-> Glycine [cytosol] + H+ [cytosol]
   Genes: MBLCLPDI_01438 or MBLCLPDI_00106
   Rhea 28900, 28901; MetaNetX MNXR100368

16. Guanine reversible transport via proton symport (GUAt2r)
   Guanine [extracellular space] + H+ [extracellular space] -> Guanine [cytosol] + H+ [cytosol]
   Genes: MBLCLPDI_00275 or MBLCLPDI_00549
   MetaNetX MNXR100466

17. H2O transport via diffusion (H2Ot)
   H2O [extracellular space] <-> H2O [cytosol]
   Rhea 29668, 29669; MetaNetX MNXR98641

18. Hypoxanthine reversible transport via proton symport (HXANt2r)
   H+ [extracellular space] + Hypoxanthine [extracellular space] -> H+ [cytosol] + Hypoxanthine [cytosol]
   Genes: MBLCLPDI_00549
   MetaNetX MNXR100748

19. lactose transport in/out via proton symport (LCTSt)
   H+ [extracellular space] + Lactose [extracellular space] <-> H+ [cytosol] + Lactose [cytosol]
   Genes: MBLCLPDI_01213 or MBLCLPDI_01924
   Rhea 28868, 28869; MetaNetX MNXR101025

20. L lysine reversible transport via proton symport (LYSt2r)
   H+ [extracellular space] + L-Lysine [extracellular space] <-> H+ [cytosol] + L-Lysine [cytosol]
   Genes: MBLCLPDI_01657 or MBLCLPDI_01657
   Rhea 28914, 28911; MetaNetX MNXR101266

21. L lactate reversible transport via proton symport (L_LACt2r)
   H+ [extracellular space] + L-Lactate [extracellular space] <-> H+ [cytosol] + L-Lactate [cytosol]
   Rhea 29417, 29416; MetaNetX MNXR101277

22. maltose transport in/out via proton symport (MALTt2)
   H+ [extracellular space] + Maltose [extracellular space] <-> H+ [cytosol] + Maltose [cytosol]
   Genes: MBLCLPDI_00058
   MetaNetX MNXR101365

23. melibiose transport in via symport (MELIBt2)
   H+ [extracellular space] + Melibiose [extracellular space] -> H+ [cytosol] + Melibiose [cytosol]
   Genes: MBLCLPDI_01924
   Rhea 28855, 28858; MetaNetX MNXR101460

24. Nicotinic acid transport (NACt)
   Nicotinate [extracellular space] -> Nicotinate [cytosol]
   MetaNetX MNXR101808

25. Ammonia reversible transport (NH4t)
   Ammonium [extracellular space] <-> Ammonium [cytosol]
   Genes: MBLCLPDI_01562
   Rhea 28749, 28747; MetaNetX MNXR101950

26. NMN permease (NMNP)
   NMN [extracellular space] -> NMN [cytosol]
   Genes: MBLCLPDI_01941
   Rhea 28483, 28485; MetaNetX MNXR101972

27. Orotic acid transport inout via proton symporter (OROATP)
   H+ [extracellular space] + Orotate [extracellular space] <-> H+ [cytosol] + Orotate [cytosol]
   MetaNetX MNXR102227

28. Phenylacetaldehyde transport  extracellular (PACALDt)
   Phenylacetaldehyde [cytosol] <-> Phenylacetaldehyde [extracellular space]
   MetaNetX MNXR102312

29. Pantothenate reversible transport via proton symport (PNTOt2)
   H+ [extracellular space] + (R)-Pantothenate [extracellular space] <-> H+ [cytosol] + (R)-Pantothenate [cytosol]
   MetaNetX MNXR103053

30. Pyruvate transport in via proton symport (PYRt2)
   H+ [extracellular space] + Pyruvate [extracellular space] <-> H+ [cytosol] + Pyruvate [cytosol]
   MetaNetX MNXR103385

31. Succinate transport via proton symport (SUCCt2r)
   H+ [extracellular space] + Succinate [extracellular space] <-> H+ [cytosol] + Succinate [cytosol]
   MetaNetX MNXR104622

32. trehalose transport in/out via proton symport (TREt)
   H+ [extracellular space] + Trehalose [extracellular space] <-> H+ [cytosol] + Trehalose [cytosol]
   Genes: MBLCLPDI_00058

Genes: MBLCLPDI_00275, MBLCLPDI_01438, MBLCLPDI_00106, MBLCLPDI_00497, MBLCLPDI_01864, MBLCLPDI_01862, MBLCLPDI_01607, MBLCLPDI_01606, MBLCLPDI_01863, MBLCLPDI_01605, MBLCLPDI_01908, MBLCLPDI_00549, MBLCLPDI_01213, MBLCLPDI_01924, MBLCLPDI_01657, MBLCLPDI_00058, MBLCLPDI_01562, MBLCLPDI_01941